Lipopolysaccharide biosynthesis in Psychrobacter sp.
Subsystem of Psychrobacter_sp__S38_bc33__testmultiplegenomes_RAST_fbamodel_SEED_model (TheMEMOLab/SalmonMicrobialGenomeAtlas_SMGA), a genome-scale metabolic model of Psychrobacter sp.. It holds 18 reactions and 13 genes.
The model file names no subsystems; reactions are grouped by the subsystem or pathway that their identifiers have in BiGG, VMH, KEGG or MetaCyc, so a group may be only a fragment of its pathway.

reaction | equation | compartment | EC | gene rule | PMID
rxn02331_c0: phosphoenolpyruvate D arabinose 5 phosphate C 1 carboxyvinyltransferase phosphate hydrolysing 2 carboxy 2 oxoethyl forming | H2O + Phosphoenolpyruvate + D-Arabinose5-phosphate -> Phosphate + 3-Deoxy-D-manno-octulosonate8-phosphate | cytosol_0 | 2.5.1.55, 4.1.2.16 | Psychrobacter_sp._S38_bc33__testmultiplegenomes.RAST.CDS.468 | -
rxn02404_c0: 3-Deoxy-D-manno-octulosonate-8-phosphate 8-phosphohydrolase | H2O + 3-Deoxy-D-manno-octulosonate8-phosphate -> Phosphate + KDO | cytosol_0 | 3.1.3.45 | Psychrobacter_sp._S38_bc33__testmultiplegenomes.RAST.CDS.2759 | -
rxn02405_c0: CTP:3-deoxy-D-manno-octulosonate cytidylyltransferase | CTP + KDO -> PPi + H+ + CMP-KDO | cytosol_0 | 2.7.7.38 | Psychrobacter_sp._S38_bc33__testmultiplegenomes.RAST.CDS.2115 | -
rxn03439_c0: CMP 3 deoxy D manno oct 2 ulosonate KDO lipid IVA 3 deoxy D manno oct 2 ulosonate transferase | CMP-KDO + KDO-lipid IV(A) <-> CMP + H+ + kdo2-lipid iva | cytosol_0 | 2.4.99.13 | Psychrobacter_sp._S38_bc33__testmultiplegenomes.RAST.CDS.1837 | -
rxn06865_c0: Endotoxin Synthesis (lauroyl transferase) | kdo2-lipid iva + Dodecanoyl-ACP -> Lauroyl-KDO2-lipid IV(A) + ACP | cytosol_0 | 2.3.1.-, 2.3.1.241 | Psychrobacter_sp._S38_bc33__testmultiplegenomes.RAST.CDS.2264 or Psychrobacter_sp._S38_bc33__testmultiplegenomes.RAST.CDS.272 | -
rxn06848_c0: Endotoxin Synthesis (myristoyl transferase) | Myristoyl-ACP + Lauroyl-KDO2-lipid IV(A) -> ACP + kdo2-lipid a | cytosol_0 | 2.3.1.- | unknown gene | -
rxn03182_c0: CMP 3 deoxy D manno oct 2 ulosonate lipid IVA 3 deoxy D manno oct 2 ulosonate transferase | CMP-KDO + Lipid IV(A) <-> CMP + H+ + KDO-lipid IV(A) | cytosol_0 | 2.4.99.12 | Psychrobacter_sp._S38_bc33__testmultiplegenomes.RAST.CDS.1837 | -
rxn06729_c0: 3 Hydroxytetradecanoly acyl carrier protein UDP N acetyl glucosamine 3 O 3 hydroxytetradecanoyltransferase | UDP-N-acetylglucosamine + H+ + HMA -> UDP-3-O-(beta-hydroxymyristoyl)-N-acetylglucosamine + ACP | cytosol_0 | 2.3.1.129 | Psychrobacter_sp._S38_bc33__testmultiplegenomes.RAST.CDS.1915 or Psychrobacter_sp._S38_bc33__testmultiplegenomes.RAST.CDS.1687 | -
rxn03146_c0: UDP 3 O 3R 3 hydroxymyristoyl N acetylglucosamine amidohydrolase | H2O + UDP-3-O-(beta-hydroxymyristoyl)-N-acetylglucosamine <-> Acetate + UDP-3-O-(beta-hydroxymyristoyl)-D-glucosamine | cytosol_0 | 3.5.1.108 | Psychrobacter_sp._S38_bc33__testmultiplegenomes.RAST.CDS.622 | -
rxn06723_c0: 3R 3 hydroxymyristoyl acyl carrier protein UDP 3 O 3R 3 hydroxymyristoyl alpha D glucosamine N acetyltransferase | UDP-3-O-(beta-hydroxymyristoyl)-D-glucosamine + HMA -> UDP-2,3-bis(3-hydroxytetradecanoyl)glucosamine + ACP | cytosol_0 | 2.3.1.191 | Psychrobacter_sp._S38_bc33__testmultiplegenomes.RAST.CDS.1913 | -
rxn03159_c0: UDP 2 3 bis3 hydroxytetradecanoylglucosamine 2 3 bis 3 hydroxytetradecanoyl alpha D glucosaminyl 1 phosphate 2 3 bis3 hydroxytetradecanoyl glucosaminyltransferase | UDP-2,3-bis(3-hydroxytetradecanoyl)glucosamine + Lipid X <-> UDP + Lipid A disaccharide | cytosol_0 | 2.4.1.182 | Psychrobacter_sp._S38_bc33__testmultiplegenomes.RAST.CDS.2776 | -
rxn03181_c0: ATP 2 3 2 3 tetrakis3 hydroxytetradecanoyl D glucosaminyl beta D 1 6 glucosaminyl alpha phosphate 4 O phosphotransferase | ATP + Lipid A disaccharide -> ADP + H+ + Lipid IV(A) | cytosol_0 | 2.7.1.130 | Psychrobacter_sp._S38_bc33__testmultiplegenomes.RAST.CDS.2114 | -
rxn03130_c0: UDP 2 3 bis3R 3 hydroxymyristoyl alpha D glucosamine 2 3 bis3R 3 hydroxymyristoyl beta D glucosaminyl 1 phosphate phosphohydrolase | H2O + UDP-2,3-bis(3-hydroxytetradecanoyl)glucosamine -> 2 H+ + UMP + Lipid X | cytosol_0 | 3.6.1.54 | Psychrobacter_sp._S38_bc33__testmultiplegenomes.RAST.CDS.254 | -
rxn03917_c0: D glycero beta D manno heptose 7 phosphate aldose ketose isomerase | Sedoheptulose7-phosphate -> D-Glycero-D-manno-heptose7-phosphate | cytosol_0 | 5.3.1.28 | unknown gene | -
rxn03918_c0: ATP D glycero beta D manno heptose 7 phosphate 1 phosphotransferase | ATP + D-Glycero-D-manno-heptose7-phosphate -> H+ + ADP + D-Glycero-D-manno-heptose1-7-bisphosphate | cytosol_0 | 2.7.1.167 | unknown gene | -
rxn03919_c0: D glycero beta D manno heptose 1 7 bisphosphate 7 phosphohydrolase | H2O + D-Glycero-D-manno-heptose1-7-bisphosphate -> Phosphate + D-Glycero-D-manno-heptose1-phosphate | cytosol_0 | 3.1.3.82 | unknown gene | -
rxn03916_c0: ATP D glycero beta D manno heptose 1 phosphate adenylyltransferase | D-Glycero-D-manno-heptose1-phosphate + ATP -> ADP-D-glycero-D-manno-heptose + PPi | cytosol_0 | 2.7.7.70 | unknown gene | -
rxn03511_c0: ADP-D-glycero-D-manno-heptose 6-epimerase | ADP-D-glycero-D-manno-heptose -> ADP-L-glycero-D-manno-heptose | cytosol_0 | 5.1.3.20 | unknown gene | -